Carbon fixation in photosynthetic organisms in Lactiplantibacillus plantarum subsp. plantarum
Subsystem of Lactobacillus plantarum subsp. plantarum strain TS12 (Tjmoutinho/Lactobacillus), a genome-scale metabolic model of Lactiplantibacillus plantarum subsp. plantarum. It holds 4 reactions and 6 genes.
The model file names no subsystems; reactions are grouped by the subsystem or pathway that their identifiers have in BiGG, VMH, KEGG or MetaCyc, so a group may be only a fragment of its pathway.

1. Sedoheptulose 1,7-bisphosphate D-glyceraldehyde-3-phosphate-lyase, EC 4.1.2.-, 4.1.2.13
   Sedoheptulose 1,7-bisphosphate ⇌ Glycerone-phosphate + D-Erythrose4-phosphate  (cytosol)
   Genes: 337330_._18_._peg_._2402

2. D-Fructose 6-phosphate:D-glyceraldehyde-3-phosphate glycolaldehyde transferase, EC 2.2.1.1
   D-fructose-6-phosphate + Glyceraldehyde3-phosphate ⇌ D-Xylulose5-phosphate + D-Erythrose4-phosphate  (cytosol)
   Genes: 337330_._18_._peg_._2012 or 337330_._18_._peg_._3078

3. Sedoheptulose 1,7-bisphosphate 1-phosphohydrolase, EC 3.1.3.11, 3.1.3.37
   H2O + Sedoheptulose 1,7-bisphosphate → Phosphate + Sedoheptulose7-phosphate  (cytosol)
   Genes: 337330_._18_._peg_._3187

4. D-fructose-6-phosphate D-erythrose-4-phosphate-lyase (adding phosphate; acetyl-phosphate-forming), EC 4.1.2.22
   Phosphate + D-fructose-6-phosphate → H2O + Acetylphosphate + D-Erythrose4-phosphate  (cytosol)
   Genes: 337330_._18_._peg_._1251 or 337330_._18_._peg_._2025

Genes: 337330_._18_._peg_._2402, 337330_._18_._peg_._3187, 337330_._18_._peg_._1251, 337330_._18_._peg_._2025, 337330_._18_._peg_._2012, 337330_._18_._peg_._3078